Pathway: Microbial metabolism in diverse environments - Fructilactobacillus carniphilus
KEGG pathway fcp01120
Organism: Fructilactobacillus carniphilus (Prokaryotes > Bacteria > Bacilli > Fructilactobacillus)
The steps and any description are KEGG's general ones. This genome's genes are matched to them by orthology.
Only part of this genome's gene assignments is listed here.
Class: Pathway map

Pentose phosphate pathway, oxidative phase, glucose-6P => ribulose-5P (module M00006, complete in this genome)
(1) beta-D-Glucose 6-phosphate <=> D-Glucono-1,5-lactone 6-phosphate. beta-D-Glucose 6-phosphate + NADP+ <=> D-Glucono-1,5-lactone 6-phosphate + NADPH + H+ (R02736, EC 1.1.1.363, 1.1.1.49). Catalysed by glucose-6-phosphate 1-dehydrogenase: zwf (M3M37_05935). Alternatively: beta-D-Glucose 6-phosphate + NAD+ <=> D-Glucono-1,5-lactone 6-phosphate + NADH + H+ (R10907, EC 1.1.1.363). Catalysed by glucose-6-phosphate 1-dehydrogenase: zwf.
(2) D-Glucono-1,5-lactone 6-phosphate <=> 6-Phospho-D-gluconate. D-Glucono-1,5-lactone 6-phosphate + H2O <=> 6-Phospho-D-gluconate (R02035, EC 3.1.1.31). Catalysed by 6-phosphogluconolactonase: M3M37_04050.
(3) 6-Phospho-D-gluconate <=> D-Ribulose 5-phosphate. 6-Phospho-D-gluconate + NADP+ <=> D-Ribulose 5-phosphate + CO2 + NADPH + H+ (R01528, EC 1.1.1.44). Catalysed by 6-phosphogluconate dehydrogenase: gndA (M3M37_05940). Alternatively: 6-Phospho-D-gluconate + NAD+ <=> D-Ribulose 5-phosphate + CO2 + NADH + H+ (R10221, EC 1.1.1.343). Catalysed by 6-phosphogluconate dehydrogenase: gndA.

Pentose phosphate pathway, archaea, fructose-6P => ribose-5P (module M00580, complete in this genome)
(1) D-Fructose 6-phosphate <=> D-arabino-Hex-3-ulose 6-phosphate. D-arabino-Hex-3-ulose 6-phosphate <=> D-Fructose 6-phosphate (R05339, EC 5.3.1.27). Catalysed by 6-phospho-3-hexuloisomerase: M3M37_03820.
(2) D-arabino-Hex-3-ulose 6-phosphate <=> D-Ribulose 5-phosphate. Reaction R05338.
(3) D-Ribulose 5-phosphate <=> D-Ribose 5-phosphate. D-Ribose 5-phosphate <=> D-Ribulose 5-phosphate (R01056, EC 5.3.1.6). Catalysed by ribose 5-phosphate isomerase A: rpiA (M3M37_04495).

Further reactions
* Acetoacetyl-CoA <=> Acetyl-CoA. 2 Acetyl-CoA <=> CoA + Acetoacetyl-CoA (R00238, EC 2.3.1.9). Catalysed by acetyl-CoA C-acetyltransferase: M3M37_06640.
* Acetaldehyde <=> Acetyl-CoA. Acetaldehyde + CoA + NAD+ <=> Acetyl-CoA + NADH + H+ (R00228, EC 1.2.1.10). Catalysed by acetaldehyde dehydrogenase / alcohol dehydrogenase: adhE (M3M37_05120).
* 3-Phospho-D-glyceroyl phosphate <=> D-Glyceraldehyde 3-phosphate. D-Glyceraldehyde 3-phosphate + Orthophosphate + NAD+ <=> 3-Phospho-D-glyceroyl phosphate + NADH + H+ (R01061, EC 1.2.1.12). Catalysed by glyceraldehyde 3-phosphate dehydrogenase (phosphorylating): gap (M3M37_04145).
* D-Glyceraldehyde 3-phosphate <=> Glycerone phosphate (R01015, EC 5.3.1.1). Catalysed by triosephosphate isomerase (TIM): tpiA (M3M37_04135).
* D-Glyceraldehyde 3-phosphate + Glycerone phosphate <=> D-Fructose 1,6-bisphosphate. D-Fructose 1,6-bisphosphate <=> Glycerone phosphate + D-Glyceraldehyde 3-phosphate (R01068, EC 4.1.2.13). Catalysed by fructose-bisphosphate aldolase, class II: M3M37_06035.
* D-Erythrose 4-phosphate + Glycerone phosphate <=> Sedoheptulose 1,7-bisphosphate. Sedoheptulose 1,7-bisphosphate <=> Glycerone phosphate + D-Erythrose 4-phosphate (R01829, EC 4.1.2.13). Catalysed by fructose-bisphosphate aldolase, class II: M3M37_06035.
* D-Xylulose 5-phosphate <=> D-Ribulose 5-phosphate. D-Ribulose 5-phosphate <=> D-Xylulose 5-phosphate (R01529, EC 5.1.3.1). Catalysed by ribulose-phosphate 3-epimerase: rpe (M3M37_02695).
* 2-Phospho-D-glycerate <=> Phosphoenolpyruvate. 2-Phospho-D-glycerate <=> Phosphoenolpyruvate + H2O (R00658, EC 4.2.1.11). Catalysed by enolase 1/2/3: eno (M3M37_04130).
* (3S)-3-Hydroxyadipyl-CoA <=> 3-Oxoadipyl-CoA. (3S)-3-Hydroxyadipyl-CoA + NAD+ <=> 3-Oxoadipyl-CoA + NADH + H+ (R06941, EC 1.1.1.157). Catalysed by 3-hydroxybutyryl-CoA dehydrogenase: M3M37_04290.
* Acetyl phosphate <=> Acetyl-CoA. Acetyl-CoA + Orthophosphate <=> CoA + Acetyl phosphate (R00230, EC 2.3.1.8). Catalysed by phosphate acetyltransferase: pta (M3M37_04105).
* Formate + Tetrahydrofolate <=> 10-Formyltetrahydrofolate. Tetrahydrofolate + Formate + ATP <=> ADP + Orthophosphate + 10-Formyltetrahydrofolate (R00943, EC 6.3.4.3). Catalysed by formate--tetrahydrofolate ligase: M3M37_00495.
* Pyruvate <=> Phosphoenolpyruvate. ATP + Pyruvate <=> ADP + Phosphoenolpyruvate (R00200, EC 2.7.1.40). Catalysed by pyruvate kinase: pyk (M3M37_02215).
* (S)-3-Hydroxybutanoyl-CoA <=> Acetoacetyl-CoA. (S)-3-Hydroxybutanoyl-CoA + NADP+ <=> Acetoacetyl-CoA + NADPH + H+ (R01976, EC 1.1.1.157). Catalysed by 3-hydroxybutyryl-CoA dehydrogenase: M3M37_04290.
* 2-Phospho-D-glycerate <=> 3-Phospho-D-glycerate (R01518, EC 5.4.2.11). Catalysed by 2,3-bisphosphoglycerate-dependent phosphoglycerate mutase: M3M37_04505.
* D-Gluconic acid <=> 6-Phospho-D-gluconate. ATP + D-Gluconic acid <=> ADP + 6-Phospho-D-gluconate (R01737, EC 2.7.1.12). Catalysed by gluconokinase: gntK (M3M37_01000).
* L-Aspartate 4-semialdehyde <=> (2S,4S)-4-Hydroxy-2,3,4,5-tetrahydrodipicolinate. L-Aspartate 4-semialdehyde + Pyruvate <=> (2S,4S)-4-Hydroxy-2,3,4,5-tetrahydrodipicolinate + H2O (R10147, EC 4.3.3.7). Catalysed by 4-hydroxy-tetrahydrodipicolinate synthase: dapA (M3M37_05985).
* Ammonia <=> L-Glutamine. ATP + L-Glutamate + Ammonia <=> ADP + Orthophosphate + L-Glutamine (R00253, EC 6.3.1.2). Catalysed by glutamine synthetase: glnA (M3M37_04560).
* D-Glucose 1-phosphate <=> UDP-glucose. UTP + D-Glucose 1-phosphate <=> Diphosphate + UDP-glucose (R00289, EC 2.7.7.9). Catalysed by UTP--glucose-1-phosphate uridylyltransferase: galU (M3M37_05770).
* (R)-Lactate <=> Pyruvate. (R)-Lactate + NAD+ <=> Pyruvate + NADH + H+ (R00704, EC 1.1.1.28). Catalysed by D-lactate dehydrogenase (quinone): dld (M3M37_03830).
* Ethanol <=> Acetaldehyde. Ethanol + NAD+ <=> Acetaldehyde + NADH + H+ (R00754, EC 1.1.1.1). Catalysed by acetaldehyde dehydrogenase / alcohol dehydrogenase: adhE; alcohol dehydrogenase, propanol-preferring: adhP (M3M37_05125).
* D-Fructose 1-phosphate <=> Glycerone phosphate. D-Fructose 1-phosphate <=> Glycerone phosphate + D-Glyceraldehyde (R02568, EC 4.1.2.13). Catalysed by fructose-bisphosphate aldolase, class II: M3M37_06035.
* beta-D-Glucose <=> D-Glucono-1,5-lactone. beta-D-Glucose + NAD+ <=> D-Glucono-1,5-lactone + NADH + H+ (R01520, EC 1.1.1.47). Catalysed by glucose 1-dehydrogenase: M3M37_05765.
* beta-D-Glucose <=> D-Glucono-1,5-lactone. beta-D-Glucose + NADP+ <=> D-Glucono-1,5-lactone + NADPH + H+ (R01521, EC 1.1.1.47). Catalysed by glucose 1-dehydrogenase: M3M37_05765.
* beta-D-Glucose <=> beta-D-Glucose 6-phosphate. ATP + beta-D-Glucose <=> ADP + beta-D-Glucose 6-phosphate (R01600, EC 2.7.1.2). Catalysed by glucokinase: M3M37_02820.
* alpha-D-Glucose <=> alpha-D-Glucose 6-phosphate. ATP + alpha-D-Glucose <=> ADP + alpha-D-Glucose 6-phosphate (R01786, EC 2.7.1.2). Catalysed by glucokinase: M3M37_02820.
* Butanal <=> Butanoyl-CoA. Butanal + CoA + NAD+ <=> Butanoyl-CoA + NADH + H+ (R01172, EC 1.2.1.10). Catalysed by acetaldehyde dehydrogenase / alcohol dehydrogenase: adhE.
* L-Homoserine <=> O-Phospho-L-homoserine. ATP + L-Homoserine <=> ADP + O-Phospho-L-homoserine (R01771, EC 2.7.1.39). Catalysed by homoserine kinase: thrB (M3M37_00805).
* O-Phospho-L-homoserine <=> L-Threonine. O-Phospho-L-homoserine + H2O <=> L-Threonine + Orthophosphate (R01466, EC 4.2.3.1). Catalysed by threonine synthase: thrC (M3M37_00800).
* (S)-Lactate <=> Pyruvate. (S)-Lactate + NAD+ <=> Pyruvate + NADH + H+ (R00703, EC 1.1.1.27). Catalysed by L-lactate dehydrogenase: M3M37_00515.
* LL-2,6-Diaminoheptanedioate <=> meso-2,6-Diaminoheptanedioate (R02735, EC 5.1.1.7). Catalysed by diaminopimelate epimerase: dapF (M3M37_06010).
* meso-2,6-Diaminoheptanedioate <=> L-Lysine. meso-2,6-Diaminoheptanedioate <=> L-Lysine + CO2 (R00451, EC 4.1.1.20). Catalysed by diaminopimelate decarboxylase: lysA (M3M37_06000).
* 2-Carboxy-2,5-dihydro-5-oxofuran-2-acetate <=> 2-Oxo-2,3-dihydrofuran-5-acetate. 2-Carboxy-2,5-dihydro-5-oxofuran-2-acetate <=> 2-Oxo-2,3-dihydrofuran-5-acetate + CO2 (R03470, EC 4.1.1.44). Catalysed by 4-carboxymuconolactone decarboxylase: M3M37_07060.
* 2,3,4,5-Tetrahydrodipicolinate <=> (2S,4S)-4-Hydroxy-2,3,4,5-tetrahydrodipicolinate. 2,3,4,5-Tetrahydrodipicolinate + NAD+ + H2O <=> (2S,4S)-4-Hydroxy-2,3,4,5-tetrahydrodipicolinate + NADH + H+ (R04198, EC 1.17.1.8). Catalysed by 4-hydroxy-tetrahydrodipicolinate reductase: dapB (M3M37_05980).
* 2,3,4,5-Tetrahydrodipicolinate <=> (2S,4S)-4-Hydroxy-2,3,4,5-tetrahydrodipicolinate. 2,3,4,5-Tetrahydrodipicolinate + NADP+ + H2O <=> (2S,4S)-4-Hydroxy-2,3,4,5-tetrahydrodipicolinate + NADPH + H+ (R04199, EC 1.17.1.8). Catalysed by 4-hydroxy-tetrahydrodipicolinate reductase: dapB.
* 2,3,4,5-Tetrahydrodipicolinate <=> N-Succinyl-2-L-amino-6-oxoheptanedioate. Succinyl-CoA + 2,3,4,5-Tetrahydrodipicolinate + H2O <=> CoA + N-Succinyl-2-L-amino-6-oxoheptanedioate (R04365, EC 2.3.1.117). Catalysed by 2,3,4,5-tetrahydropyridine-2,6-dicarboxylate N-succinyltransferase: dapD (M3M37_05995).
* trans-3-Chloro-2-propene-1-ol <=> trans-3-Chloroallyl aldehyde. trans-3-Chloro-2-propene-1-ol + NAD+ <=> trans-3-Chloroallyl aldehyde + NADH + H+ (R05233, EC 1.1.1.1). Catalysed by acetaldehyde dehydrogenase / alcohol dehydrogenase: adhE; alcohol dehydrogenase, propanol-preferring: adhP.
* cis-3-Chloro-2-propene-1-ol <=> cis-3-Chloroallyl aldehyde. cis-3-Chloro-2-propene-1-ol + NAD+ <=> cis-3-Chloroallyl aldehyde + NADH + H+ (R05234, EC 1.1.1.1). Catalysed by acetaldehyde dehydrogenase / alcohol dehydrogenase: adhE; alcohol dehydrogenase, propanol-preferring: adhP.
* 1-Hydroxymethylnaphthalene <=> 1-Naphthaldehyde. 1-Hydroxymethylnaphthalene + NAD+ <=> 1-Naphthaldehyde + NADH + H+ (R06917, EC 1.1.1.1). Catalysed by acetaldehyde dehydrogenase / alcohol dehydrogenase: adhE; alcohol dehydrogenase, propanol-preferring: adhP.
* (2-Naphthyl)methanol <=> 2-Naphthaldehyde. (2-Naphthyl)methanol + NAD+ <=> 2-Naphthaldehyde + NADH + H+ (R06927, EC 1.1.1.1). Catalysed by acetaldehyde dehydrogenase / alcohol dehydrogenase: adhE; alcohol dehydrogenase, propanol-preferring: adhP.

Modules complete in this genome
* Pentose phosphate pathway, oxidative phase, glucose-6P => ribulose-5P (M00006)
* Phosphate acetyltransferase-acetate kinase pathway, acetyl-CoA => acetate (M00579)
* Pentose phosphate pathway, archaea, fructose-6P => ribose-5P (M00580)
